Geraniol degradation in Escherichia coli O83:H1 (strain NRG 857C / AIEC)
Subsystem of Path2Models BMID000000142659, a genome-scale metabolic model of Escherichia coli O83:H1 (strain NRG 857C / AIEC). It holds 4 reactions and 3 genes.
The model assigns no subsystems; reactions are grouped by the KEGG pathway of their KEGG reaction, so a group may be only a fragment of its pathway. Arrows are two-way because the pipeline did not curate directions.

reaction | equation | compartment | EC | gene rule | PMID
MNXR17834_i: 3-methylcrotonyl-CoA:acetyl-CoA C-acyltransferase | CoA + 5-methyl-3-oxo-4-hexenoyl-CoA <-> acetyl-CoA(4-) + 3-methylbut-2-enoyl-CoA | intracellular | 2.3.1.16 | NRG857_11855 | -
MNXR60653_i: 7-methyl-3-oxo-6-octenoyl-CoA:acetyl-CoA C-acyltransferase | CoA + 7-methyl-3-oxooct-6-enoyl-CoA OK <-> acetyl-CoA(4-) + 5-methylhex-4-enoyl-CoA | intracellular | 2.3.1.-, 2.3.1.16 | NRG857_11855 | -
MNXR17833_i: 3-hydroxy-5-methylhex-4-enoyl-CoA:NAD+ oxidoreductase | H(+) + NADH(2-) + 5-methyl-3-oxo-4-hexenoyl-CoA <-> 3-hydroxy-5-methylhex-4-enoyl-CoA + NAD(+) | intracellular | 1.1.1.35 | NRG857_11850 or NRG857_19200 | -
MNXR17832_i: 3-hydroxy-5-methylhex-4-enoyl-CoA hydro-lyase | H2O + (2E)-5-methylhexa-2,4-dienoyl-CoA <-> 3-hydroxy-5-methylhex-4-enoyl-CoA | intracellular | 4.2.1.-, 4.2.1.17 | NRG857_11850 or NRG857_19200 | -

Genes: NRG857_11855, NRG857_11850, NRG857_19200